One subsystem of SRR9222033.asm1 (Gibbons-Lab/2021_microbiome_course_data), a genome-scale metabolic model of an organism or community that the file does not name: 16 reactions and 5 genes.
The model file names no subsystems; reactions are grouped by the subsystem or pathway that their identifiers have in BiGG, VMH, KEGG or MetaCyc, so a group may be only a fragment of its pathway.

1. Ampicilin  transport out via proton antiport TtgABC system  cytoplasmexternal
   Ampicillin [cytosol] + H+ [periplasm] → Ampicillin [extracellular space] + H+ [cytosol]
   Genes: (k141_58_43 and k141_58_44) or (k141_75_122 and k141_75_123)

2. Ampicilin  transport out via proton antiport TtgABC system  periplasmexternal
   Ampicillin [periplasm] + H+ [periplasm] → Ampicillin [extracellular space] + H+ [cytosol]
   Genes: (k141_58_43 and k141_58_44) or (k141_75_122 and k141_75_123)

3. Chloramphenicol extrusion
   Chloramphenicol [cytosol] + H+ [periplasm] → Chloramphenicol [extracellular space] + H+ [cytosol]
   Genes: (k141_58_43 and k141_58_44) or (k141_75_122 and k141_75_123)

4. Chloramphenicol extrusion via ABC system
   ATP [cytosol] + Chloramphenicol [cytosol] + H2O [cytosol] → ADP [cytosol] + Chloramphenicol [extracellular space] + H+ [cytosol] + Phosphate [cytosol]
   Genes: k141_144_51

5. Formaldehyde extrusion pump
   Formaldehyde [cytosol] + H+ [periplasm] → Formaldehyde [extracellular space] + H+ [cytosol]
   Genes: k141_75_122 and k141_75_123

6. Indole 3 acetic acid export  periplasm
   H+ [periplasm] + Indole 3 acetate [cytosol] → H+ [cytosol] + Indole 3 acetate [periplasm]

7. Indole transport out via proton antiport  cytosolexternal
   H+ [periplasm] + Indole [cytosol] → H+ [cytosol] + Indole [extracellular space]
   Genes: (k141_58_43 and k141_58_44) or (k141_75_122 and k141_75_123)

8. Indole transport out via proton antiport  periplasmexternal
   H+ [periplasm] + Indole [periplasm] → H+ [cytosol] + Indole [extracellular space]
   Genes: (k141_58_43 and k141_58_44) or (k141_75_122 and k141_75_123)

9. M xylene  transport out via proton antiport  cytosolexternal
   H+ [periplasm] + M-Xylene [cytosol] → H+ [cytosol] + M-Xylene [extracellular space]
   Genes: (k141_58_43 and k141_58_44) or (k141_75_122 and k141_75_123)

10. M xylene transport out via proton antiport  periplasmexternal
   H+ [periplasm] + M-Xylene [periplasm] → H+ [cytosol] + M-Xylene [extracellular space]
   Genes: (k141_58_43 and k141_58_44) or (k141_75_122 and k141_75_123)

11. Phenylethanol extrusiont via ABC system
   ATP [cytosol] + H2O [cytosol] + Phenylethyl alcohol [cytosol] → ADP [cytosol] + H+ [cytosol] + Phenylethyl alcohol [extracellular space] + Phosphate [cytosol]
   Genes: k141_144_51

12. P xylene  transport out via proton antiport  cytosolexternal
   H+ [periplasm] + P-methyltoluene [cytosol] → H+ [cytosol] + P-methyltoluene [extracellular space]
   Genes: (k141_58_43 and k141_58_44) or (k141_75_122 and k141_75_123)

13. P xylene transport out via proton antiport  periplasmexternal
   H+ [periplasm] + P-methyltoluene [periplasm] → H+ [cytosol] + P-methyltoluene [extracellular space]
   Genes: (k141_58_43 and k141_58_44) or (k141_75_122 and k141_75_123)

14. Toluene  transport out via proton antiport  cytosolexternal
   H+ [periplasm] + Toluene [cytosol] → H+ [cytosol] + Toluene [extracellular space]
   Genes: (k141_58_43 and k141_58_44) or (k141_75_122 and k141_75_123)

15. Toluene transport out via proton antiport  periplasmexternal
   H+ [periplasm] + Toluene [periplasm] → H+ [cytosol] + Toluene [extracellular space]
   Genes: (k141_58_43 and k141_58_44) or (k141_75_122 and k141_75_123)

16. Tetracycline transport via TtgABC  system
   H+ [periplasm] + Tetracycline [cytosol] → H+ [cytosol] + Tetracycline [extracellular space]
   Genes: (k141_58_43 and k141_58_44) or (k141_75_122 and k141_75_123)

Genes: k141_58_43, k141_58_44, k141_75_122, k141_75_123, k141_144_51

Subsystem: Transport, solvent extrusion